# Cardiolipin Biosynthesis CL(12:0/i-18:0/22:0/22:0) (PW196300)

Organism: Homo sapiens
Category: Metabolic

## Summary
Cardiolipin (CL) is an important component of the inner mitochondrial membrane where it constitutes about 20% of the total lipid composition. It is essential for the optimal function of numerous enzymes that are involved in mitochondrial energy metabolism (Wikipedia). Cardiolipin biosynthesis occurs mainly in the mitochondria, but there also exists an alternative synthesis route for CDP-diacylglycerol that takes place in the endoplasmic reticulum. This second route may supplement this pathway. All membrane-localized enzymes are coloured dark green in the image. First, dihydroxyacetone phosphate (or glycerone phosphate) from glycolysis is used by the cytosolic enzyme glycerol-3-phosphate dehydrogenase [NAD(+)] to synthesize sn-glycerol 3-phosphate. Second, the mitochondrial outer membrane enzyme glycerol-3-phosphate acyltransferase esterifies an acyl-group to the sn-1 position of sn-glycerol 3-phosphate to form 1-acyl-sn-glycerol 3-phosphate (lysophosphatidic acid or LPA). Third, the enzyme 1-acyl-sn-glycerol-3-phosphate acyltransferase converts LPA into phosphatidic acid (PA or 1,2-diacyl-sn-glycerol 3-phosphate) by esterifying an acyl-group to the sn-2 position of the glycerol backbone. PA is then transferred to the inner mitochondrial membrane to continue cardiolipin synthesis. Fourth, magnesium-dependent phosphatidate cytidylyltransferase catalyzes the conversion of PA into CDP-diacylglycerol. Fifth, CDP-diacylglycerol--glycerol-3-phosphate 3-phosphatidyltransferase synthesizes phosphatidylglycerophosphate (PGP). Sixth, phosphatidylglycerophosphatase and protein-tyrosine phosphatase dephosphorylates PGP to form phosphatidylglycerol (PG). Last, cardiolipin synthase catalyzes the synthesis of cardiolipin by transferring a phosphatidyl group from a second CDP-diacylglycerol to PG. It requires a divalent metal cation cofactor.

## Proteins
Glycerol-3-phosphate dehydrogenase [NAD(+)], cytoplasmic (GPD1, P21695); 1-Acyl-sn-glycerol-3-phosphate acyltransferase epsilon (AGPAT5, Q9NUQ2); Phosphatidate cytidylyltransferase 2 (CDS2, O95674); CDP-diacylglycerol--glycerol-3-phosphate 3-phosphatidyltransferase, mitochondrial (PGS1, Q32NB8); Phosphatidylglycerophosphatase and protein-tyrosine phosphatase 1 (PTPMT1, Q8WUK0); Cardiolipin synthase (CRLS1, Q9UJA2); Glycerol-3-phosphate acyltransferase

## Genes in the diagram
GPAM

## Metabolites
CDP-DG(22:0/22:0); Coenzyme A; Cytidine monophosphate; Cytidine triphosphate; Dihydroxyacetone phosphate; Glycerol 3-phosphate; Hydrogen Ion; Isooctadecanoyl-CoA; Lauroyl-CoA; LysoPA(12:0/0:0); NAD; NADH; PG(16:0/16:0); Phosphate; Pyrophosphate; Water

## Reactions among these elements
1. Dihydroxyacetone phosphate + NADH => Glycerol 3-phosphate + NAD; catalysed by Glycerol-3-phosphate dehydrogenase [NAD(+)], cytoplasmic (GPD1)
2. Lauroyl-CoA + Glycerol 3-phosphate => Coenzyme A + LysoPA(12:0/0:0); catalysed by Glycerol-3-phosphate acyltransferase (GPAM), glycerol-3-phosphate acyltransferase

## References
PMID 16678169, PMID 21173190, PMID 22409430, PMID 18238778